AGORA2 Staphylococcus epidermidis FRI909: Glycerophospholipid metabolism (part 1 of 2)
Organism: Staphylococcus epidermidis FRI909
177 reactions and 65 genes.

1. 14-methyl-hexa-decanoyl-ACP[acyl-carrier-protein] transferase (AIHPDCOATA), EC 2.3.1.180
   14-methyl-hexa-decanoyl-ACP + Coenzyme A <-> acyl carrier protein + fa12coa,Anteiso-C17:0 CoA Anteisoheptadecanoyl-CoA  (cytosol)
   Genes: WP_002457381.1 or GSEF_RS09460

2. 2-methylbutanoyl-CoA[acyl-carrier-protein] transferase (2MBCOATA), EC 2.3.1.180
   2-methylbutanoyl-CoA(4-) + acyl carrier protein <-> 2-methylbutanoyl-ACP,2-methylbutyryl-ACP + Coenzyme A  (cytosol)
   Genes: WP_002457381.1 or GSEF_RS09460

3. 12-methyl-tetra-decanoyl-ACP[acyl-carrier-protein] transferase (AIPDCOATA), EC 2.3.1.180
   12-methyl-tetra-decanoyl-ACP + Coenzyme A <-> acyl carrier protein + fa4coa,Anteiso-C15:0 CoA Anteisopentadecanoyl-CoA  (cytosol)
   Genes: GSEF_RS09460 or WP_002457381.1

4. 2-methylpropionyl-CoA[acyl-carrier-protein] transferase (IBCOATA), EC 2.3.1.180
   acyl carrier protein + isobutyryl-CoA(4-) <-> 2-methylpropionyl-ACP,isobutyryl-ACP + Coenzyme A  (cytosol)
   Genes: WP_002457381.1 or GSEF_RS09460

5. 14-methyl-pentadecanoyl-ACP[acyl-carrier-protein] transferase (IHDCOATA), EC 2.3.1.180
   14-methyl-pentadecanoyl-ACP + Coenzyme A <-> acyl carrier protein + fa6coa,Iso-C16:0 CoA Isohexadecanoyl-CoA  (cytosol)
   Genes: GSEF_RS09460 or WP_002457381.1

6. 15-methyl-hexa-decanoyl-ACP[acyl-carrier-protein] transferase (IHPDCOATA), EC 2.3.1.180
   15-methyl-hexa-decanoyl-ACP + Coenzyme A <-> acyl carrier protein + fa11coa, Iso-C17:0 CoA Isoheptadecanoyl-CoA  (cytosol)
   Genes: GSEF_RS09460 or WP_002457381.1

7. 13-methyl-tetra-decanoyl-ACP[acyl-carrier-protein] transferase (IPDCOATA), EC 2.3.1.180
   13-methyl-tetra-decanoyl-ACP + Coenzyme A <-> acyl carrier protein + fa3coa,Iso-C15:0 CoA Isopentadecanoyl-CoA  (cytosol)
   Genes: WP_002457381.1 or GSEF_RS09460

8. 12-methyl-tridecanoyl-ACP[acyl-carrier-protein] transferase (ITDCOATA), EC 2.3.1.180
   12-methyl-tridecanoyl-ACP + Coenzyme A <-> acyl carrier protein + fa1coa,Iso-C14:0 CoA Isotetradecanoyl-CoA  (cytosol)
   Genes: WP_002457381.1 or GSEF_RS09460

9. 3-methylbutanoyl-CoA[acyl-carrier-protein] transferase (IVCOATA), EC 2.3.1.180
   acyl carrier protein + Isovaleryl-CoA <-> 3-methylbutanoyl-ACP,isovaleryl-ACP + Coenzyme A  (cytosol)
   Genes: WP_002457381.1 or GSEF_RS09460

10. hexadecanoyl-ACP[acyl-carrier-protein] transferase (PMTCOATA), EC 2.3.1.180
   Coenzyme A + Palmitoyl-ACP (n-C16:0ACP) <-> acyl carrier protein + Palmitoyl-CoA (n-C16:0CoA)  (cytosol)
   Genes: GSEF_RS09460 or WP_002457381.1

11. stearyl-ACP[acyl-carrier-protein] transferase (STCOATA), EC 2.3.1.180
   Coenzyme A + Octadecanoyl-ACP (n-C18:0ACP) <-> acyl carrier protein + Stearoyl-CoA (n-C18:0CoA)  (cytosol)
   Genes: GSEF_RS09460 or WP_002457381.1

12. tetradecanoyl-ACP[acyl-carrier-protein] transferase (TDCOATA), EC 2.3.1.180
   Coenzyme A + Myristoyl-ACP (n-C14:0ACP) <-> acyl carrier protein + Tetradecanoyl-CoA (n-C14:0CoA)  (cytosol)
   Genes: WP_002457381.1 or GSEF_RS09460

13. myristoyl-1-acylglycerol-3-phosphate O-acyltransferase (ACOAAGPAT140), EC 2.3.1.51
   1-tetradecanoyl-sn-glycerol 3-phosphate + Tetradecanoyl-CoA (n-C14:0CoA) -> Coenzyme A + 1,2-ditetradecanoyl-sn-glycerol 3-phosphate  (cytosol)
   Genes: GSEF_RS06180 or WP_002446687.1

14. CDP-diacylglycerol synthetase (n-C14:0) (DASYN140), EC 2.7.7.41
   CTP + proton + 1,2-ditetradecanoyl-sn-glycerol 3-phosphate -> CDP-1,2-ditetradecanoylglycerol + Diphosphate  (cytosol)
   Genes: GSEF_RS09600 or EQW00_RS07940

15. Phosphatidylglycerol synthase (n-C14:0) (PGSA140), EC 2.7.8.5
   CDP-1,2-ditetradecanoylglycerol + Glycerol 3-phosphate -> CMP + proton + Phosphatidylglycerophosphate (ditetradecanoyl, n-C14:0)  (cytosol)
   Genes: WP_002446313.1 or GSEF_RS09705

16. stearoyl-1-acylglycerol-3-phosphate O-acyltransferase (ACOAAGPAT180), EC 2.3.1.51
   1-octadecanoyl-sn-glycerol 3-phosphate + Stearoyl-CoA (n-C18:0CoA) -> Coenzyme A + 1,2-dioctadecanoyl-sn-glycerol 3-phosphate  (cytosol)
   Genes: WP_002446687.1 or GSEF_RS06180

17. CDP-diacylglycerol synthetase (n-C18:0) (DASYN180), EC 2.7.7.41
   CTP + proton + 1,2-dioctadecanoyl-sn-glycerol 3-phosphate -> CDP-1,2-dioctadecanoylglycerol + Diphosphate  (cytosol)
   Genes: EQW00_RS07940 or GSEF_RS09600

18. Phosphatidylglycerol synthase (n-C18:0) (PGSA180), EC 2.7.8.5
   CDP-1,2-dioctadecanoylglycerol + Glycerol 3-phosphate -> CMP + proton + Phosphatidylglycerophosphate (dioctadecanoyl, n-C18:0)  (cytosol)
   Genes: WP_002446313.1 or GSEF_RS09705

19. phosphatidylglycerol phosphate phosphatase (n-C18:0) (PGPP180), EC 3.1.3.27
   Water + Phosphatidylglycerophosphate (dioctadecanoyl, n-C18:0) -> Phosphatidylglycerol (dioctadecanoyl, n-C18:0) + hydrogenphosphate  (cytosol)

20. stearoyl-cardiolipin synthase (CLPNS180), EC 2.7.8.-
   2 Phosphatidylglycerol (dioctadecanoyl, n-C18:0) <-> cardiolipin (tetraoctadecanoyl, n-C18:0) + Glycerol  (cytosol)
   Genes: GSEF_RS02405 or GSEF_RS00375

21. myristoyl-cardiolipin synthase (CLPNS140), EC 2.7.8.-
   2 Phosphatidylglycerol (ditetradecanoyl, n-C14:0) <-> cardiolipin (tetratetradecanoyl, n-C14:0) + Glycerol  (cytosol)
   Genes: GSEF_RS00375 or GSEF_RS02405

22. palmitoyl-cardiolipin synthase (CLPNS160), EC 2.7.8.-
   2 Phosphatidylglycerol (dihexadecanoyl, n-C16:0) <-> cardiolipin (tetrahexadecanoyl, n-C16:0) + Glycerol  (cytosol)
   Genes: GSEF_RS00375 or GSEF_RS02405

23. anteisopentadecanoyl-cardiolipin synthase (CLPNSAI15), EC 2.7.8.-
   2 Phosphatidylglycerol (12-methyl-tetradecanoyl, anteiso-C15) <-> cardiolipin (12-methyl-tetradecanoyl, anteiso-C15) + Glycerol  (cytosol)
   Genes: GSEF_RS00375 or GSEF_RS02405

24. anteisoheptadecanoyl-cardiolipin synthase (CLPNSAI17), EC 2.7.8.-
   2 Phosphatidylglycerol (14-methyl-hexadecanoyl, anteiso-C17) <-> cardiolipin (14-methyl-hexadecanoyl, anteiso-C17) + Glycerol  (cytosol)
   Genes: GSEF_RS02405 or GSEF_RS00375

25. isotetradecanoyl-cardiolipin synthase (CLPNSI14), EC 2.7.8.-
   2 Phosphatidylglycerol (12-methyltridecanoyl, iso-C14) <-> cardiolipin (12-methyl-tridecanoyl, iso-C14) + Glycerol  (cytosol)
   Genes: GSEF_RS02405 or GSEF_RS00375

26. isopentadecanoyl-cardiolipin synthase (CLPNSI15), EC 2.7.8.-
   2 Phosphatidylglycerol (13-methyltetradecanoyl, iso-C15) <-> cardiolipin (13-methyl-tetradecanoyl, iso-C15) + Glycerol  (cytosol)
   Genes: GSEF_RS02405 or GSEF_RS00375

27. isohexadecanoyl-cardiolipin synthase (CLPNSI16), EC 2.7.8.-
   2 Phosphatidylglycerol (14-methylpentadecanoyl, iso-C16) <-> cardiolipin (14-methyl-pentadecanoyl, iso-C16) + Glycerol  (cytosol)
   Genes: GSEF_RS02405 or GSEF_RS00375

28. isoheptadecanoyl-cardiolipin synthase (CLPNSI17), EC 2.7.8.-
   2 Phosphatidylglycerol (15-methyl-hexadecanoyl, iso-C17) <-> cardiolipin (15-methyl-hexadecanoyl, iso-C17) + Glycerol  (cytosol)
   Genes: GSEF_RS00375 or GSEF_RS02405

29. Glycerol dehydrogenase (GLYCDx), EC 1.1.1.6
   Glycerol + Nicotinamide adenine dinucleotide -> glycerone + proton + Nicotinamide adenine dinucleotide - reduced  (cytosol)
   Genes: (GSEF_RS04230 or WP_002458095.1) or (GSEF_RS04230 or WP_002458095.1)

30. Glycerol Kinase (GLYK), EC 2.7.1.30
   ATP + Glycerol -> ADP + Glycerol 3-phosphate + proton  (cytosol)
   Genes: WP_002446325.1 or GSEF_RS09785

31. glycerol-3-phosphate acyltransferase (C12:0) (G3PAT120), EC 2.3.1.15
   Dodecanoyl-ACP (n-C12:0ACP) + Glycerol 3-phosphate -> 1-acyl-sn-glycerol 3-phosphate(2-) + acyl carrier protein  (cytosol)
   Genes: GSEF_RS09455 and GSEF_RS08540

32. 1-tetradecanoyl-sn-glycerol 3-phosphate O-acyltransferase (n-C12:0) (AGPAT120), EC 2.3.1.51
   1-acyl-sn-glycerol 3-phosphate(2-) + Dodecanoyl-ACP (n-C12:0ACP) -> acyl carrier protein + 1,2-didodecanoyl-sn-glycerol 3-phosphate  (cytosol)
   Genes: GSEF_RS06180 or WP_002446687.1

33. CDP-diacylglycerol synthetase (n-C12:0) (DASYN120), EC 2.7.7.41
   CTP + proton + 1,2-didodecanoyl-sn-glycerol 3-phosphate -> CDP-1,2-didodecanoylglycerol + Diphosphate  (cytosol)
   Genes: GSEF_RS09600 or EQW00_RS07940

34. Phosphatidylglycerol synthase (n-C12:0) (PGSA120), EC 2.7.8.5
   CDP-1,2-didodecanoylglycerol + Glycerol 3-phosphate -> CMP + proton + Phosphatidylglycerophosphate (didodecanoyl, n-C12:0)  (cytosol)
   Genes: GSEF_RS09705 or WP_002446313.1

35. Lysophospholipase L1 (2-acylglycerophosphotidate, n-C12:0) (LPLIPAL1A120), EC 3.1.1.5
   1-acyl-sn-glycerol 3-phosphate(2-) + Water -> laurate + Glycerol 3-phosphate + proton  (cytosol)
   Genes: WP_002457339.1 or WP_002457855.1 or GSEF_RS09795 or GSEF_RS06030

36. glycerol-3-phosphate acyltransferase (C14:0) (G3PAT140), EC 2.3.1.15
   Glycerol 3-phosphate + Myristoyl-ACP (n-C14:0ACP) -> 1-tetradecanoyl-sn-glycerol 3-phosphate + acyl carrier protein  (cytosol)
   Genes: GSEF_RS09455 and GSEF_RS08540

37. 1-tetradecanoyl-sn-glycerol 3-phosphate O-acyltransferase (n-C14:0) (AGPAT140), EC 2.3.1.51
   1-tetradecanoyl-sn-glycerol 3-phosphate + Myristoyl-ACP (n-C14:0ACP) -> acyl carrier protein + 1,2-ditetradecanoyl-sn-glycerol 3-phosphate  (cytosol)
   Genes: WP_002446687.1 or GSEF_RS06180

38. Lysophospholipase L1 (2-acylglycerophosphotidate, n-C14:0) (LPLIPAL1A140), EC 3.1.1.5
   1-tetradecanoyl-sn-glycerol 3-phosphate + Water -> Glycerol 3-phosphate + proton + tetradecanoate (n-C14:0)  (cytosol)
   Genes: WP_002457339.1 or WP_002457855.1 or GSEF_RS06030 or GSEF_RS09795

39. glycerol-3-phosphate acyltransferase (C14:1) (G3PAT141), EC 2.3.1.15
   Glycerol 3-phosphate + cis-tetradec-7-enoyl-[acyl-carrier protein] (n-C14:1) -> 1-tetradec-7-enoyl-sn-glycerol 3-phosphate + acyl carrier protein  (cytosol)
   Genes: GSEF_RS09455 and GSEF_RS08540

40. 1-tetradec-7-enoyl-sn-glycerol 3-phosphate O-acyltransferase (n-C14:1) (AGPAT141), EC 2.3.1.51
   1-tetradec-7-enoyl-sn-glycerol 3-phosphate + cis-tetradec-7-enoyl-[acyl-carrier protein] (n-C14:1) -> acyl carrier protein + 1,2-ditetradec-7-enoyl-sn-glycerol 3-phosphate  (cytosol)
   Genes: GSEF_RS06180 or WP_002446687.1

41. CDP-diacylglycerol synthetase (n-C14:1) (DASYN141), EC 2.7.7.41
   CTP + proton + 1,2-ditetradec-7-enoyl-sn-glycerol 3-phosphate -> CDP-1,2-ditetradec-7-enoylglycerol + Diphosphate  (cytosol)
   Genes: GSEF_RS09600 or EQW00_RS07940

42. Phosphatidylglycerol synthase (n-C14:1) (PGSA141), EC 2.7.8.5
   CDP-1,2-ditetradec-7-enoylglycerol + Glycerol 3-phosphate -> CMP + proton + Phosphatidylglycerophosphate (ditetradec-7-enoyl, n-C14:1)  (cytosol)
   Genes: WP_002446313.1 or GSEF_RS09705

43. Lysophospholipase L1 (2-acylglycerophosphotidate, n-C14:1) (LPLIPAL1A141), EC 3.1.1.5
   1-tetradec-7-enoyl-sn-glycerol 3-phosphate + Water -> Glycerol 3-phosphate + proton + tetradecenoate (n-C14:1)  (cytosol)
   Genes: GSEF_RS09795 or GSEF_RS06030 or WP_002457855.1 or WP_002457339.1

44. glycerol-3-phosphate acyltransferase (C16:0) (G3PAT160), EC 2.3.1.15
   Glycerol 3-phosphate + Palmitoyl-ACP (n-C16:0ACP) -> 1-hexadecanoyl-sn-glycerol 3-phosphate + acyl carrier protein  (cytosol)
   Genes: GSEF_RS08540 and GSEF_RS09455

45. palmitoyl-1-acylglycerol-3-phosphate O-acyltransferase (ACOAAGPAT160), EC 2.3.1.51
   1-hexadecanoyl-sn-glycerol 3-phosphate + Palmitoyl-CoA (n-C16:0CoA) -> Coenzyme A + 1,2-dihexadecanoyl-sn-glycerol 3-phosphate  (cytosol)
   Genes: WP_002446687.1 or GSEF_RS06180

46. CDP-diacylglycerol synthetase (n-C16:0) (DASYN160), EC 2.7.7.41
   CTP + proton + 1,2-dihexadecanoyl-sn-glycerol 3-phosphate -> CDP-1,2-dihexadecanoylglycerol + Diphosphate  (cytosol)
   Genes: EQW00_RS07940 or GSEF_RS09600

47. Phosphatidylglycerol synthase (n-C16:0) (PGSA160), EC 2.7.8.5
   CDP-1,2-dihexadecanoylglycerol + Glycerol 3-phosphate -> CMP + proton + Phosphatidylglycerophosphate (dihexadecanoyl, n-C16:0)  (cytosol)
   Genes: WP_002446313.1 or GSEF_RS09705

48. 1-hexadecanoyl-sn-glycerol 3-phosphate O-acyltransferase (n-C16:0) (AGPAT160), EC 2.3.1.51
   1-hexadecanoyl-sn-glycerol 3-phosphate + Palmitoyl-ACP (n-C16:0ACP) -> acyl carrier protein + 1,2-dihexadecanoyl-sn-glycerol 3-phosphate  (cytosol)
   Genes: GSEF_RS06180 or WP_002446687.1

49. Lysophospholipase L1 (2-acylglycerophosphotidate, n-C16:0) (LPLIPAL1A160), EC 3.1.1.5
   1-hexadecanoyl-sn-glycerol 3-phosphate + Water -> Glycerol 3-phosphate + proton + Hexadecanoate (n-C16:0)  (cytosol)
   Genes: GSEF_RS09795 or GSEF_RS06030 or WP_002457855.1 or WP_002457339.1

50. glycerol-3-phosphate acyltransferase (C16:1) (G3PAT161), EC 2.3.1.15
   Glycerol 3-phosphate + cis-hexadec-9-enoyl-[acyl-carrier protein] (n-C16:1) -> 1-hexadec-9-enoyl-sn-glycerol 3-phosphate + acyl carrier protein  (cytosol)
   Genes: GSEF_RS09455 and GSEF_RS08540

51. 1-hexadec-7-enoyl-sn-glycerol 3-phosphate O-acyltransferase (n-C16:1) (AGPAT161), EC 2.3.1.51
   1-hexadec-9-enoyl-sn-glycerol 3-phosphate + cis-hexadec-9-enoyl-[acyl-carrier protein] (n-C16:1) -> acyl carrier protein + 1,2-dihexadec-9-enoyl-sn-glycerol 3-phosphate  (cytosol)
   Genes: GSEF_RS06180 or WP_002446687.1

52. CDP-diacylglycerol synthetase (n-C16:1) (DASYN161), EC 2.7.7.41
   CTP + proton + 1,2-dihexadec-9-enoyl-sn-glycerol 3-phosphate -> CDP-1,2-dihexadec-9-enoylglycerol + Diphosphate  (cytosol)
   Genes: GSEF_RS09600 or EQW00_RS07940

53. Phosphatidylglycerol synthase (n-C16:1) (PGSA161), EC 2.7.8.5
   CDP-1,2-dihexadec-9-enoylglycerol + Glycerol 3-phosphate -> CMP + proton + Phosphatidylglycerophosphate (dihexadec-9-enoyl, n-C16:1)  (cytosol)
   Genes: WP_002446313.1 or GSEF_RS09705

54. Lysophospholipase L1 (2-acylglycerophosphotidate, n-C16:1) (LPLIPAL1A161), EC 3.1.1.5
   1-hexadec-9-enoyl-sn-glycerol 3-phosphate + Water -> Glycerol 3-phosphate + proton + Hexadecenoate (n-C16:1)  (cytosol)
   Genes: WP_002457855.1 or WP_002457339.1 or GSEF_RS09795 or GSEF_RS06030

55. glycerol-3-phosphate acyltransferase (C18:0) (G3PAT180), EC 2.3.1.15
   Glycerol 3-phosphate + Octadecanoyl-ACP (n-C18:0ACP) -> 1-octadecanoyl-sn-glycerol 3-phosphate + acyl carrier protein  (cytosol)
   Genes: GSEF_RS09455 and GSEF_RS08540

56. 1-octadecanoyl-sn-glycerol 3-phosphate O-acyltransferase (n-C18:0) (AGPAT180), EC 2.3.1.51
   1-octadecanoyl-sn-glycerol 3-phosphate + Octadecanoyl-ACP (n-C18:0ACP) -> acyl carrier protein + 1,2-dioctadecanoyl-sn-glycerol 3-phosphate  (cytosol)
   Genes: GSEF_RS06180 or WP_002446687.1

57. Phosphatidate phosphatase (n-C18:0) (PAPA180), EC 3.1.3.4
   Water + 1,2-dioctadecanoyl-sn-glycerol 3-phosphate -> 1,2-Diacyl-sn-glycerol (dioctadecanoyl, n-C18:0) + hydrogenphosphate  (cytosol)

58. diacylglycerol kinase (n-C18:0) (DAGK180), EC 2.7.1.107
   1,2-Diacyl-sn-glycerol (dioctadecanoyl, n-C18:0) + ATP -> ADP + proton + 1,2-dioctadecanoyl-sn-glycerol 3-phosphate  (cytosol)
   Genes: WP_002447454.1 or GSEF_RS06835 or WP_002446556.1

59. Lysophospholipase L1 (2-acylglycerophosphotidate, n-C18:0) (LPLIPAL1A180), EC 3.1.1.5
   1-octadecanoyl-sn-glycerol 3-phosphate + Water -> Glycerol 3-phosphate + proton + octadecanoate (n-C18:0)  (cytosol)
   Genes: WP_002457855.1 or WP_002457339.1 or GSEF_RS06030 or GSEF_RS09795

60. glycerol-3-phosphate acyltransferase (C18:1) (G3PAT181), EC 2.3.1.15
   Glycerol 3-phosphate + cis-octadec-11-enoyl-[acyl-carrier protein] (n-C18:1) -> 1-octadec-11-enoyl-sn-glycerol 3-phosphate + acyl carrier protein  (cytosol)
   Genes: GSEF_RS09455 and GSEF_RS08540

61. 1-octadec-7-enoyl-sn-glycerol 3-phosphate O-acyltransferase (n-C18:1) (AGPAT181), EC 2.3.1.51
   1-octadec-11-enoyl-sn-glycerol 3-phosphate + cis-octadec-11-enoyl-[acyl-carrier protein] (n-C18:1) -> acyl carrier protein + 1,2-dioctadec-11-enoyl-sn-glycerol 3-phosphate  (cytosol)
   Genes: GSEF_RS06180 or WP_002446687.1

62. CDP-diacylglycerol synthetase (n-C18:1) (DASYN181), EC 2.7.7.41
   CTP + proton + 1,2-dioctadec-11-enoyl-sn-glycerol 3-phosphate -> CDP-1,2-dioctadec-11-enoylglycerol + Diphosphate  (cytosol)
   Genes: EQW00_RS07940 or GSEF_RS09600

63. Phosphatidylglycerol synthase (n-C18:1) (PGSA181), EC 2.7.8.5
   CDP-1,2-dioctadec-11-enoylglycerol + Glycerol 3-phosphate -> CMP + proton + Phosphatidylglycerophosphate (dioctadec-11-enoyl, n-C18:1)  (cytosol)
   Genes: WP_002446313.1 or GSEF_RS09705

64. Lysophospholipase L1 (2-acylglycerophosphotidate, n-C18:1) (LPLIPAL1A181), EC 3.1.1.5
   1-octadec-11-enoyl-sn-glycerol 3-phosphate + Water -> Glycerol 3-phosphate + proton + octadecenoate (n-C18:1)  (cytosol)
   Genes: WP_002457855.1 or WP_002457339.1 or GSEF_RS06030 or GSEF_RS09795

65. anteisopentadecanoyl-glycerol-3-phosphate O-acyltransferase (G3PATAI15), EC 2.3.1.15
   fa4coa,Anteiso-C15:0 CoA Anteisopentadecanoyl-CoA + Glycerol 3-phosphate + proton -> 1-anteisopentadecanoyl-sn-glycerol 3-phosphate (12-methyl-tetradecanoyl, anteiso-C15) + Coenzyme A  (cytosol)
   Genes: GSEF_RS08540 and GSEF_RS09455

66. anteisopentadecanoyl-1-acylglycerol-3-phosphate O-acyltransferase (ACOAAGPATAI15), EC 2.3.1.51
   1-anteisopentadecanoyl-sn-glycerol 3-phosphate (12-methyl-tetradecanoyl, anteiso-C15) + fa4coa,Anteiso-C15:0 CoA Anteisopentadecanoyl-CoA -> Coenzyme A + proton + 1,2-dianteisopentadecanoyl-sn-glycerol 3-phosphate (12-methyl-tetradecanoyl, anteiso-C15)  (cytosol)
   Genes: GSEF_RS06180 or WP_002446687.1

67. anteisopentadecanoyl-phosphatidate cytidylyltransferase (DASYNAI15), EC 2.7.7.41
   CTP + proton + 1,2-dianteisopentadecanoyl-sn-glycerol 3-phosphate (12-methyl-tetradecanoyl, anteiso-C15) -> CDP-1,2-dianteisopentadecanoylglycerol (12-methyl-tetradecanoyl, anteiso-C15) + Diphosphate  (cytosol)
   Genes: GSEF_RS09600 or EQW00_RS07940

68. anteisopentadecanoyl-CDPdiacylglycerolsn-glycerol-3-phosphate 3-phosphatidyltransferase (PGSAAI15), EC 2.7.8.5
   CDP-1,2-dianteisopentadecanoylglycerol (12-methyl-tetradecanoyl, anteiso-C15) + Glycerol 3-phosphate -> CMP + proton + Phosphatidylglycerophosphate (12-methyl-tetradecanoyl, anteiso-C15)  (cytosol)
   Genes: WP_002446313.1 or GSEF_RS09705

69. anteisoheptadecanoyl-glycerol-3-phosphate O-acyltransferase (G3PATAI17), EC 2.3.1.15
   fa12coa,Anteiso-C17:0 CoA Anteisoheptadecanoyl-CoA + Glycerol 3-phosphate -> 1-anteisoheptadecanoyl-sn-glycerol 3-phosphate (14-methyl-hexadecanoyl, anteiso-C17) + Coenzyme A  (cytosol)
   Genes: GSEF_RS08540 and GSEF_RS09455

70. anteisoheptadecanoyl-1-acylglycerol-3-phosphate O-acyltransferase (ACOAAGPATAI17), EC 2.3.1.51
   1-anteisoheptadecanoyl-sn-glycerol 3-phosphate (14-methyl-hexadecanoyl, anteiso-C17) + fa12coa,Anteiso-C17:0 CoA Anteisoheptadecanoyl-CoA -> Coenzyme A + 1,2-dianteisoheptadecanoyl-sn-glycerol 3-phosphate (14-methyl-hexadecanoyl, anteiso-C17)  (cytosol)
   Genes: GSEF_RS06180 or WP_002446687.1

71. anteisoheptadecanoyl-phosphatidate cytidylyltransferase (DASYNAI17), EC 2.7.7.41
   CTP + proton + 1,2-dianteisoheptadecanoyl-sn-glycerol 3-phosphate (14-methyl-hexadecanoyl, anteiso-C17) -> CDP-1,2-dianteisoheptadecanoylglycerol (14-methyl-hexadecanoyl, anteiso-C17) + Diphosphate  (cytosol)
   Genes: GSEF_RS09600 or EQW00_RS07940

72. anteisoheptadecanoyl-CDPdiacylglycerolsn-glycerol-3-phosphate 3-phosphatidyltransferase (PGSAAI17), EC 2.7.8.5
   CDP-1,2-dianteisoheptadecanoylglycerol (14-methyl-hexadecanoyl, anteiso-C17) + Glycerol 3-phosphate -> CMP + proton + Phosphatidylglycerophosphate (14-methyl-hexadecanoyl, anteiso-C17)  (cytosol)
   Genes: GSEF_RS09705 or WP_002446313.1

73. anteisoheptadecanoyl-Phosphatidylglycerophosphate phosphohydrolase (PGPPAI17), EC 3.1.3.27
   Water + Phosphatidylglycerophosphate (14-methyl-hexadecanoyl, anteiso-C17) -> Phosphatidylglycerol (14-methyl-hexadecanoyl, anteiso-C17) + hydrogenphosphate  (cytosol)

74. anteisoheptadecanoyl-CDPdiacylglycerol-serine O-phosphatidyltransferase (PSSAAI17), EC 2.7.8.8
   CDP-1,2-dianteisoheptadecanoylglycerol (14-methyl-hexadecanoyl, anteiso-C17) + L-serine -> CMP + proton + Phosphatidylserine (14-methyl-hexadecanoyl, anteiso-C17)  (cytosol)

75. anteisoheptadecanoyl-phosphatidylserine decarboxylase (PSDAI17), EC 4.1.1.65
   proton + Phosphatidylserine (14-methyl-hexadecanoyl, anteiso-C17) -> Carbon dioxide + Phosphatidylethanolamine (14-methyl-hexadecanoyl, anteiso-C17)  (cytosol)

76. anteisoheptadecanoyl-phosphatidic acid phosphatase (PAAI17P), EC 3.1.3.4
   Water + 1,2-dianteisoheptadecanoyl-sn-glycerol 3-phosphate (14-methyl-hexadecanoyl, anteiso-C17) -> 1,2-Dianteisoheptadecanoyl-sn-glycerol + hydrogenphosphate  (cytosol)

77. anteisoheptadecanoyl-UDP-glucosyltransferase (monoglucosyl) (AIHDUDPMG)
   1,2-Dianteisoheptadecanoyl-sn-glycerol + UDPglucose <-> proton + Monoglucosyl-1,2 dianteisoheptadecanoylglycerol + UDP  (cytosol)
   Genes: GSEF_RS04640

78. anteisoheptadecanoyl-UDP-glucosyltransferase (diglucosyl) (AIHDUPDG)
   Monoglucosyl-1,2 dianteisoheptadecanoylglycerol + UDPglucose <-> Diglucosyl-1,2 dianteisoheptadecanoylglycerol + proton + UDP  (cytosol)
   Genes: GSEF_RS04640

79. anteisoheptadecanoyl-Diacylglycerol kinase (IAHDGK), EC 2.7.1.107
   1,2-Dianteisoheptadecanoyl-sn-glycerol + ATP -> ADP + proton + 1,2-dianteisoheptadecanoyl-sn-glycerol 3-phosphate (14-methyl-hexadecanoyl, anteiso-C17)  (cytosol)
   Genes: WP_002447454.1 or GSEF_RS06835 or WP_002446556.1

80. isotetradecanoyl-glycerol-3-phosphate O-acyltransferase (G3PATI14), EC 2.3.1.15
   Glycerol 3-phosphate + proton + fa1coa,Iso-C14:0 CoA Isotetradecanoyl-CoA -> 1-isotetradecanoyl-sn-glycerol 3-phosphate (12-methyl-tridecanoyl, iso-C14) + Coenzyme A  (cytosol)
   Genes: GSEF_RS08540 and GSEF_RS09455

81. isotetradecanoyl-1-acylglycerol-3-phosphate O-acyltransferase (ACOAAGPATI14), EC 2.3.1.51
   1-isotetradecanoyl-sn-glycerol 3-phosphate (12-methyl-tridecanoyl, iso-C14) + fa1coa,Iso-C14:0 CoA Isotetradecanoyl-CoA -> Coenzyme A + proton + 1,2-diisotetradecanoyl-sn-glycerol 3-phosphate (12-methyl-tridecanoyl, iso-C14)  (cytosol)
   Genes: WP_002446687.1 or GSEF_RS06180

82. isotetradecanoyl-phosphatidate cytidylyltransferase (DASYNI14), EC 2.7.7.41
   CTP + proton + 1,2-diisotetradecanoyl-sn-glycerol 3-phosphate (12-methyl-tridecanoyl, iso-C14) -> CDP-1,2-diisotetradecanoylglycerol (12-methyl-tridecanoyl, iso-C14) + Diphosphate  (cytosol)
   Genes: GSEF_RS09600 or EQW00_RS07940

83. isotetradecanoyl-CDPdiacylglycerolsn-glycerol-3-phosphate 3-phosphatidyltransferase (PGSAI14), EC 2.7.8.5
   CDP-1,2-diisotetradecanoylglycerol (12-methyl-tridecanoyl, iso-C14) + Glycerol 3-phosphate -> CMP + proton + Phosphatidylglycerophosphate (12-methyltridecanoyl, iso-C14)  (cytosol)
   Genes: WP_002446313.1 or GSEF_RS09705

84. isopentadecanoyl-glycerol-3-phosphate O-acyltransferase (G3PATI15), EC 2.3.1.15
   Glycerol 3-phosphate + proton + fa3coa,Iso-C15:0 CoA Isopentadecanoyl-CoA -> 1-isopentadecanoyl-sn-glycerol 3-phosphate (13-methyl-tetradecanoyl, iso-C15) + Coenzyme A  (cytosol)
   Genes: GSEF_RS09455 and GSEF_RS08540

85. isopentadecanoyl-1-acylglycerol-3-phosphate O-acyltransferase (ACOAAGPATI15), EC 2.3.1.51
   1-isopentadecanoyl-sn-glycerol 3-phosphate (13-methyl-tetradecanoyl, iso-C15) + fa3coa,Iso-C15:0 CoA Isopentadecanoyl-CoA -> Coenzyme A + proton + 1,2-diisopentadecanoyl-sn-glycerol 3-phosphate (13-methyl-tetradecanoyl, iso-C15)  (cytosol)
   Genes: WP_002446687.1 or GSEF_RS06180

86. isopentadecanoyl-phosphatidate cytidylyltransferase (DASYNI15), EC 2.7.7.41
   CTP + proton + 1,2-diisopentadecanoyl-sn-glycerol 3-phosphate (13-methyl-tetradecanoyl, iso-C15) -> CDP-1,2-diisopentadecanoylglycerol (13-methyl-tetradecanoyl, iso-C15) + Diphosphate  (cytosol)
   Genes: GSEF_RS09600 or EQW00_RS07940

87. isopentadecanoyl-CDPdiacylglycerolsn-glycerol-3-phosphate 3-phosphatidyltransferase (PGSAI15), EC 2.7.8.5
   CDP-1,2-diisopentadecanoylglycerol (13-methyl-tetradecanoyl, iso-C15) + Glycerol 3-phosphate -> CMP + proton + Phosphatidylglycerophosphate (13-methyltetradecanoyl, iso-C15)  (cytosol)
   Genes: WP_002446313.1 or GSEF_RS09705

88. isohexadecanoyl-glycerol-3-phosphate O-acyltransferase (G3PATI16), EC 2.3.1.15
   Glycerol 3-phosphate + proton + fa6coa,Iso-C16:0 CoA Isohexadecanoyl-CoA -> 1-isohexadecanoyl-sn-glycerol 3-phosphate (14-methyl-pentadecanoyl, iso-C16) + Coenzyme A  (cytosol)
   Genes: GSEF_RS08540 and GSEF_RS09455